Pathway: Cationic antimicrobial peptide (CAMP) resistance - Listeria monocytogenes M7 (serotype 4a)
KEGG pathway lmq01503
Organism: Listeria monocytogenes M7 (serotype 4a) (Prokaryotes > Bacteria > Bacilli > Listeria)
The steps and any description are KEGG's general ones. This genome's genes are matched to them by orthology.
Class: Human Diseases > Drug resistance: antimicrobial

Interactions and regulation (reference wiring, genes placed by orthology)
- Key: -> activation, -| inhibition, => induced expression, =| repressed expression, --- binding, -+- dissociation, ..> indirect effect, -/- lost interaction, ... state change.
- dltD --- dltB
- dltC --- D-Alanine

Genes
- amiA (LMM7_1607): putative autolysin (N-acetylmuramoyl-L-alanine amidase) [K01448; EC 3.5.1.28]
- amiA (LMM7_0156): putative autolysin (N-acetylmuramoyl-L-alanine amidase I) [K01448; EC 3.5.1.28]
- LMM7_2643: putative Ply protein [K01448; EC 3.5.1.28]
- htrA_degP (LMM7_0325): putative heat-shock protein htrA serine protease [K04771; EC 3.4.21.107]
- dltA (LMM7_1010): D-alanine-poly(phosphoribitol) ligase [K03367; EC 6.1.1.13]
- dltB (LMM7_1009): membrane protein involved in D-alanine export and esterification to teichoic acid [K03739]
- dltC (LMM7_1008): D-alanine-poly(phosphoribitol) ligase subunit 2 [K14188; EC 6.1.1.13]
- dltD (LMM7_1007): undecaprenol-phosphate-poly(glycerophosphate subunit) D-alanine transfer protein [K03740]
- ybhN_mprF (LMM7_1784): putative lysylphosphatidylglycerol synthetase; putative multiple peptide resistance factor MprF [K14205; EC 2.3.2.3]
